A KEGG organism pathway
Organism: Bradyrhizobium sp. BWA-3-5 (Prokaryotes > Bacteria > Alphaproteobacteria > Bradyrhizobium)
The steps and any description are KEGG's general ones. This genome's genes are matched to them by orthology.
Only part of this genome's gene assignments is listed here.

Reaction sequence 1
1. UMP <=> UDP. ATP + UMP <=> ADP + UDP (R00158, EC 2.7.4.22). Catalysed by uridylate kinase: pyrH (RX331_17825).
2. UDP <=> UTP. ATP + UDP <=> ADP + UTP (R00156, EC 2.7.4.6). Catalysed by nucleoside-diphosphate kinase: ndk (RX331_21420).
3. UTP => CTP. ATP + UTP + Ammonia <=> ADP + Orthophosphate + CTP (R00571, EC 6.3.4.2). Catalysed by CTP synthase: RX331_18075. Alternatively: ATP + UTP + L-Glutamine + H2O <=> ADP + Orthophosphate + CTP + L-Glutamate (R00573, EC 6.3.4.2). Catalysed by CTP synthase: RX331_18075.
4. CTP <=> CDP. ATP + CDP <=> ADP + CTP (R00570, EC 2.7.4.6). Catalysed by nucleoside-diphosphate kinase: ndk.

Reaction sequence 2 (genes listed for only part of it)
1. UDP => dUDP. Reaction R02018.
2. dUDP <=> dUTP. ATP + dUDP <=> ADP + dUTP (R02331, EC 2.7.4.6). Catalysed by nucleoside-diphosphate kinase: ndk.
3. dUTP => dUMP. dUTP + H2O <=> dUMP + Diphosphate (R02100, EC 3.6.1.23). Catalysed by dUTP diphosphatase: dut (RX331_00375).
4. dUMP => dTMP. Reaction R02101 or R06613.
5. dTMP => dTDP. ATP + dTMP <=> ADP + dTDP (R02094, EC 2.7.4.9). Catalysed by dTMP kinase: tmk (RX331_19250).
6. dTDP <=> dTTP. ATP + dTDP <=> ADP + dTTP (R02093, EC 2.7.4.6). Catalysed by nucleoside-diphosphate kinase: ndk.

Further reactions
* L-Glutamine => Carbamoyl phosphate. 2 ATP + L-Glutamine + HCO3- + H2O <=> 2 ADP + Orthophosphate + L-Glutamate + Carbamoyl phosphate (R00575, EC 6.3.5.5). Catalysed by carbamoyl-phosphate synthase large subunit: carB (RX331_33980); carbamoyl-phosphate synthase small subunit: carA (RX331_33940).
* Orotate + 5-Phospho-alpha-D-ribose 1-diphosphate <=> Orotidine 5'-phosphate. Orotidine 5'-phosphate + Diphosphate <=> Orotate + 5-Phospho-alpha-D-ribose 1-diphosphate (R01870, EC 2.4.2.10). Catalysed by orotate phosphoribosyltransferase: pyrE (RX331_36280).
* Orotidine 5'-phosphate => UMP. Orotidine 5'-phosphate <=> UMP + CO2 (R00965, EC 4.1.1.23). Catalysed by orotidine-5'-phosphate decarboxylase: pyrF (RX331_00745).
* Uracil => UMP. UMP + Diphosphate <=> Uracil + 5-Phospho-alpha-D-ribose 1-diphosphate (R00966, EC 2.4.2.9). Catalysed by uracil phosphoribosyltransferase: upp (RX331_13045).
* UMP => Uridine. UMP + H2O <=> Uridine + Orthophosphate (R00963, EC 3.1.3.5). Catalysed by 5'/3'-nucleotidase: surE (RX331_18335).
* dUMP => dUDP. ATP + dUMP <=> ADP + dUDP (R02098, EC 2.7.4.9). Catalysed by dTMP kinase: tmk.
* dUMP => Deoxyuridine. dUMP + H2O <=> Deoxyuridine + Orthophosphate (R02102, EC 3.1.3.5). Catalysed by 5'/3'-nucleotidase: surE.
* dTMP => Thymidine. dTMP + H2O <=> Thymidine + Orthophosphate (R01569, EC 3.1.3.5). Catalysed by 5'/3'-nucleotidase: surE.
* dTTP => dTMP. dTTP + H2O <=> dTMP + Diphosphate (R11323, EC 3.6.1.9). Catalysed by nucleoside triphosphate diphosphatase: mazG (RX331_19335).
* UTP => UMP. UTP + H2O <=> UMP + Diphosphate (R00662, EC 3.6.1.9). Catalysed by nucleoside triphosphate diphosphatase: mazG.
* CTP => CMP. CTP + H2O <=> CMP + Diphosphate (R00515, EC 3.6.1.9). Catalysed by nucleoside triphosphate diphosphatase: mazG.
* CMP => Cytidine. CMP + H2O <=> Cytidine + Orthophosphate (R00511, EC 3.1.3.5). Catalysed by 5'/3'-nucleotidase: surE.
* CMP <=> CDP. ATP + CMP <=> ADP + CDP (R00512, EC 2.7.4.25). Catalysed by CMP/dCMP kinase: cmk (RX331_00480).
* dCDP <=> dCTP. ATP + dCDP <=> ADP + dCTP (R02326, EC 2.7.4.6). Catalysed by nucleoside-diphosphate kinase: ndk.
* dCMP => Deoxycytidine. dCMP + H2O <=> Deoxycytidine + Orthophosphate (R01664, EC 3.1.3.5). Catalysed by 5'/3'-nucleotidase: surE.
* dCMP <=> dCDP. ATP + dCMP <=> ADP + dCDP (R01665, EC 2.7.4.25). Catalysed by CMP/dCMP kinase: cmk.
* 2'-Deoxy-5-hydroxymethylcytidine-5'-diphosphate => 2'-Deoxy-5-hydroxymethylcytidine-5'-triphosphate. 2'-Deoxy-5-hydroxymethylcytidine-5'-diphosphate + ATP <=> 2'-Deoxy-5-hydroxymethylcytidine-5'-triphosphate + ADP (R00139, EC 2.7.4.6). Catalysed by nucleoside-diphosphate kinase: ndk.
* 3'-UMP => Uridine. 3'-UMP + H2O <=> Uridine + Orthophosphate (R01877, EC 3.1.3.6). Catalysed by 5'/3'-nucleotidase: surE.
* 3'-CMP => Cytidine. 3'-CMP + H2O <=> Cytidine + Orthophosphate (R02370, EC 3.1.3.6). Catalysed by 5'/3'-nucleotidase: surE.

The pathway described above: Pyrimidine metabolism - Bradyrhizobium sp. BWA-3-5
KEGG pathway brab00240
Class: Metabolism > Nucleotide metabolism

Modules complete in this genome
* Pyrimidine ribonucleotide biosynthesis, UMP => UDP/UTP,CDP/CTP (M00052)
